One subsystem of 1263005.0 (lanl/friendlyNets), a genome-scale metabolic model of Firmicutes bacterium CAG:145: 5 reactions and 5 genes.
The model file names no subsystems; reactions are grouped by the subsystem or pathway that their identifiers have in BiGG, VMH, KEGG or MetaCyc, so a group may be only a fragment of its pathway.

reaction | equation | compartment | EC | gene rule | PMID
oxaloacetate carboxy-lyase (pyruvate-forming) | Oxaloacetate + H+ -> CO2 + Pyruvate | cytosol | 1.1.1.38, 1.1.1.40, 4.1.1.112 | CDB02285.1 | -
ATP:pyruvate,phosphate phosphotransferase | ATP + Phosphate + Pyruvate -> PPi + AMP + Phosphoenolpyruvate + 2 H+ | cytosol | 2.7.9.1 | CDB02129.1 | -
(R)-S-Lactoylglutathione hydrolase | (R)-S-Lactoylglutathione + H2O -> GSH + D-Lactate + H+ | cytosol | 3.1.2.6 | CDB02589.1 | -
Acetyl-CoA:formate C-acetyltransferase | Acetyl-CoA + Formate -> CoA + Pyruvate | cytosol | 2.3.1.54 | CDB02974.1 or CDB03714.1 | -
diphosphate:oxaloacetate carboxy-lyase (transphosphorylating;phosphoenolpyruvate-forming) | PPi + Oxaloacetate -> Phosphate + CO2 + Phosphoenolpyruvate | cytosol | 4.1.1.38 | - | -

Genes: CDB02285.1, CDB02129.1, CDB02589.1, CDB02974.1, CDB03714.1

Subsystem: Pyruvate metabolism